One subsystem of BiGGr 562_45680, a genome-scale metabolic model of Escherichia coli (genome 562.45680): 268 reactions and 8 genes (part 2 of 2).
The model file names no subsystems; reactions are grouped by the subsystem or pathway that their identifiers have in BiGG, VMH, KEGG or MetaCyc, so a group may be only a fragment of its pathway.

135. N-Acetyl-D-glucosamine transport via diffusion (extracellular to periplasm)
   N-acetyl-D-glucosamine [extracellular space] <=> N-acetyl-D-glucosamine [periplasm]
   Genes: GJBCPOIP_00405 or GJBCPOIP_04315 or GJBCPOIP_03863 or GJBCPOIP_02951

136. L-methionine transport via diffusion (extracellular to periplasm)
   L-methionine [extracellular space] <=> L-methionine [periplasm]
   Genes: GJBCPOIP_00405 or GJBCPOIP_04315 or GJBCPOIP_03863 or GJBCPOIP_02951

137. mannitol transport via diffusion (extracellular to periplasm)
   D-mannitol [extracellular space] <=> D-mannitol [periplasm]
   Genes: GJBCPOIP_03863 or GJBCPOIP_02951 or GJBCPOIP_00405 or GJBCPOIP_04315

138. glucose 6-phosphate transport via diffusion (extracellular to periplasm)
   D-glucopyranose 6-phosphate(2-) [extracellular space] <=> D-glucopyranose 6-phosphate(2-) [periplasm]
   Genes: GJBCPOIP_00405 or GJBCPOIP_04315 or GJBCPOIP_03863 or GJBCPOIP_02951

139. sodium transport via diffusion (extracellular to periplasm)
   sodium(1+) [extracellular space] <=> sodium(1+) [periplasm]
   Genes: GJBCPOIP_00405 or GJBCPOIP_04315 or GJBCPOIP_03863 or GJBCPOIP_02951

140. molybdate transport via diffusion (extracellular to periplasm)
   molybdate [extracellular space] <=> molybdate [periplasm]
   Genes: GJBCPOIP_00405 or GJBCPOIP_04315 or GJBCPOIP_03863 or GJBCPOIP_02951

141. nickel transport via diffusion (extracellular to periplasm)
   nickel(2+) [extracellular space] <=> nickel(2+) [periplasm]
   Genes: GJBCPOIP_00405 or GJBCPOIP_04315 or GJBCPOIP_03863 or GJBCPOIP_02951

142. Nicotinic acid transport via diffusion (extracellular to periplasm)
   nicotinate [extracellular space] <=> nicotinate [periplasm]
   Genes: GJBCPOIP_00405 or GJBCPOIP_04315 or GJBCPOIP_03863 or GJBCPOIP_02951

143. ammonia transport via diffusion (extracellular to periplasm)
   ammonium [extracellular space] <=> ammonium [periplasm]
   Genes: GJBCPOIP_03863 or GJBCPOIP_02951 or GJBCPOIP_00405 or GJBCPOIP_04315

144. hydrogen peroxide transport via diffusion (external)
   hydrogen peroxide [extracellular space] <=> hydrogen peroxide [periplasm]
   Genes: GJBCPOIP_00405 or GJBCPOIP_04315 or GJBCPOIP_03863 or GJBCPOIP_02951

145. adenine transport via diffusion (extracellular to periplasm)
   adenine [extracellular space] <=> adenine [periplasm]
   Genes: GJBCPOIP_00405 or GJBCPOIP_04315 or GJBCPOIP_03863 or GJBCPOIP_02951

146. arsenite transport via diffusion (extracellular to periplasm)
   arsenite(3-) [extracellular space] <=> arsenite(3-) [periplasm]
   Genes: GJBCPOIP_00405 or GJBCPOIP_04315 or GJBCPOIP_03863 or GJBCPOIP_02951

147. agmatine transport via diffusion (extracellular to periplasm)
   agmatinium(2+) [extracellular space] <=> agmatinium(2+) [periplasm]
   Genes: GJBCPOIP_00405 or GJBCPOIP_04315 or GJBCPOIP_03863 or GJBCPOIP_02951

148. L-alanine transport via diffusion (extracellular to periplasm)
   L-alanine [extracellular space] <=> L-alanine [periplasm]
   Genes: GJBCPOIP_00405 or GJBCPOIP_03863 or GJBCPOIP_02951 or GJBCPOIP_04315

149. beta-alanine transport via diffusion (extracellular to periplasm)
   beta-alanine [extracellular space] <=> beta-alanine [periplasm]
   Genes: GJBCPOIP_00405 or GJBCPOIP_04315 or GJBCPOIP_03863 or GJBCPOIP_02951

150. D-Alanine transport via diffusion (extracellular to periplasm)
   D-alanine [extracellular space] <=> D-alanine [periplasm]
   Genes: GJBCPOIP_00405 or GJBCPOIP_04315 or GJBCPOIP_03863 or GJBCPOIP_02951

151. 2-O-alpha-mannosyl-D-glycerate transport via diffusion (extracellular to periplasm)
   2-(alpha-D-mannosyl)-D-glycerate [extracellular space] <=> 2-(alpha-D-mannosyl)-D-glycerate [periplasm]
   Genes: GJBCPOIP_00405 or GJBCPOIP_04315 or GJBCPOIP_03863 or GJBCPOIP_02951

152. AMP transport via diffusion (extracellular to periplasm)
   adenosine 5'-monophosphate(2-) [extracellular space] <=> adenosine 5'-monophosphate(2-) [periplasm]
   Genes: GJBCPOIP_02951 or GJBCPOIP_00405 or GJBCPOIP_04315 or GJBCPOIP_03863

153. D-fructuronate transport via diffusion (extracellular)
   D-fructofuranuronate [extracellular space] <=> D-fructofuranuronate [periplasm]
   Genes: GJBCPOIP_00405 or GJBCPOIP_04315 or GJBCPOIP_03863 or GJBCPOIP_02951

154. L-arabinose transport via diffusion (extracellular to periplasm)
   aldehydo-L-arabinose [extracellular space] <=> aldehydo-L-arabinose [periplasm]
   Genes: GJBCPOIP_00405 or GJBCPOIP_04315 or GJBCPOIP_03863 or GJBCPOIP_02951

155. L-arginine transport via diffusion (extracellular to periplasm)
   L-argininium(1+) [extracellular space] <=> L-argininium(1+) [periplasm]
   Genes: GJBCPOIP_00405 or GJBCPOIP_04315 or GJBCPOIP_03863 or GJBCPOIP_02951

156. L-ascorbate transport via diffusion (extracellular to periplasm)
   L-ascorbic acid [extracellular space] <=> L-ascorbic acid [periplasm]
   Genes: GJBCPOIP_00405 or GJBCPOIP_04315 or GJBCPOIP_03863 or GJBCPOIP_02951

157. D-glycerate transport via diffusion (extracellular to periplasm)
   D-glycerate [extracellular space] <=> D-glycerate [periplasm]
   Genes: GJBCPOIP_00405 or GJBCPOIP_04315 or GJBCPOIP_03863 or GJBCPOIP_02951

158. Butyrate transport via diffusion (extracellular to periplasm)
   butyrate [extracellular space] <=> butyrate [periplasm]
   Genes: GJBCPOIP_00405 or GJBCPOIP_04315 or GJBCPOIP_03863 or GJBCPOIP_02951

159. choline transport via diffusion (extracellular to periplasm)
   choline [extracellular space] <=> choline [periplasm]
   Genes: GJBCPOIP_00405 or GJBCPOIP_04315 or GJBCPOIP_03863 or GJBCPOIP_02951

160. S-methyl-L-methionine transport via diffusion (extracellular to periplasm)
   S-methyl-L-methionine [extracellular space] <=> S-methyl-L-methionine [periplasm]
   Genes: GJBCPOIP_00405 or GJBCPOIP_04315 or GJBCPOIP_03863 or GJBCPOIP_02951

161. iron (III) transport via diffusion (extracellular to periplasm)
   iron(3+) [extracellular space] <=> iron(3+) [periplasm]
   Genes: GJBCPOIP_00405 or GJBCPOIP_04315 or GJBCPOIP_03863 or GJBCPOIP_02951

162. magnesium (Mg+2) transport via diffusion (extracellular to periplasm)
   magnesium(2+) [extracellular space] <=> magnesium(2+) [periplasm]
   Genes: GJBCPOIP_00405 or GJBCPOIP_04315 or GJBCPOIP_03863 or GJBCPOIP_02951

163. zinc (Zn+2) transport via diffusion (extracellular to periplasm)
   zinc(2+) [extracellular space] <=> zinc(2+) [periplasm]
   Genes: GJBCPOIP_00405 or GJBCPOIP_04315 or GJBCPOIP_03863 or GJBCPOIP_02951

164. cadmium (Cd+2) transport via diffusion (extracellular to periplasm)
   cadmium(2+) [extracellular space] <=> cadmium(2+) [periplasm]
   Genes: GJBCPOIP_00405 or GJBCPOIP_04315 or GJBCPOIP_03863 or GJBCPOIP_02951

165. CO2 transport via diffusion (extracellular to periplasm)
   carbon dioxide [extracellular space] <=> carbon dioxide [periplasm]
   Genes: GJBCPOIP_00405 or GJBCPOIP_04315 or GJBCPOIP_03863 or GJBCPOIP_02951

166. L-carnitine transport via diffusion (extracellular to periplasm)
   (R)-carnitine [extracellular space] <=> (R)-carnitine [periplasm]
   Genes: GJBCPOIP_00405 or GJBCPOIP_04315 or GJBCPOIP_03863 or GJBCPOIP_02951

167. cobalt (Co+2) transport via diffusion (extracellular to periplasm)
   cobalt(2+) [extracellular space] <=> cobalt(2+) [periplasm]
   Genes: GJBCPOIP_00405 or GJBCPOIP_04315 or GJBCPOIP_03863 or GJBCPOIP_02951

168. deoxyinosine transport via diffusion (extracellular to periplasm)
   2'-deoxyinosine [extracellular space] <=> 2'-deoxyinosine [periplasm]
   Genes: GJBCPOIP_00405 or GJBCPOIP_04315 or GJBCPOIP_03863 or GJBCPOIP_02951

169. dIMP transport via diffusion (extracellular to periplasm)
   2'-deoxyinosine 5'-phosphate(2-) [extracellular space] <=> 2'-deoxyinosine 5'-phosphate(2-) [periplasm]
   Genes: GJBCPOIP_00405 or GJBCPOIP_04315 or GJBCPOIP_03863 or GJBCPOIP_02951

170. Dimethyl sulfide transport via diffusion (extracellular to periplasm)
   dimethyl sulfide [extracellular space] <=> dimethyl sulfide [periplasm]
   Genes: GJBCPOIP_00405 or GJBCPOIP_04315 or GJBCPOIP_03863 or GJBCPOIP_02951

171. cytosine transport via diffusion (extracellular to periplasm)
   cytosine [extracellular space] <=> cytosine [periplasm]
   Genes: GJBCPOIP_00405 or GJBCPOIP_04315 or GJBCPOIP_03863 or GJBCPOIP_02951

172. Cyanate transport via diffusion (extracellular to periplasm)
   cyanate [extracellular space] <=> cyanate [periplasm]
   Genes: GJBCPOIP_02951 or GJBCPOIP_00405 or GJBCPOIP_04315 or GJBCPOIP_03863

173. mercury (Hg+2) transport via diffusion (extracellular to periplasm)
   mercury(2+) [extracellular space] <=> mercury(2+) [periplasm]
   Genes: GJBCPOIP_00405 or GJBCPOIP_04315 or GJBCPOIP_03863 or GJBCPOIP_02951

174. xanthosine transport via diffusion (extracellular to periplasm)
   xanthosine [extracellular space] <=> xanthosine [periplasm]
   Genes: GJBCPOIP_00405 or GJBCPOIP_04315 or GJBCPOIP_03863 or GJBCPOIP_02951

175. L-cysteine transport via diffusion (extracellular to periplasm)
   L-cysteine zwitterion [extracellular space] <=> L-cysteine zwitterion [periplasm]
   Genes: GJBCPOIP_00405 or GJBCPOIP_04315 or GJBCPOIP_03863 or GJBCPOIP_02951

176. cytidine transport via diffusion (extracellular to periplasm)
   cytidine [extracellular space] <=> cytidine [periplasm]
   Genes: GJBCPOIP_00405 or GJBCPOIP_04315 or GJBCPOIP_03863 or GJBCPOIP_02951

177. Dihydroxyacetone transport via diffusion (extracellular to periplasm)
   dihydroxyacetone [extracellular space] <=> dihydroxyacetone [periplasm]
   Genes: GJBCPOIP_00405 or GJBCPOIP_04315 or GJBCPOIP_03863 or GJBCPOIP_02951

178. ethanol transport via diffusion (extracellular to periplasm)
   ethanol [extracellular space] <=> ethanol [periplasm]
   Genes: GJBCPOIP_00405 or GJBCPOIP_04315 or GJBCPOIP_03863 or GJBCPOIP_02951

179. Decanoate transport via diffusion (extracellular to periplasm)
   decanoate [extracellular space] <=> decanoate [periplasm]
   Genes: GJBCPOIP_00405 or GJBCPOIP_04315 or GJBCPOIP_03863 or GJBCPOIP_02951

180. acetoacetate transport via diffusion (extracellular to periplasm)
   acetoacetate [extracellular space] <=> acetoacetate [periplasm]
   Genes: GJBCPOIP_00405 or GJBCPOIP_04315 or GJBCPOIP_03863 or GJBCPOIP_02951

181. deoxyguanosine transport via diffusion (extracellular to periplasm)
   2'-deoxyguanosine [extracellular space] <=> 2'-deoxyguanosine [periplasm]
   Genes: GJBCPOIP_00405 or GJBCPOIP_04315 or GJBCPOIP_03863 or GJBCPOIP_02951

182. h2s transport via diffusion (extracellular to periplasm)
   hydrogen sulfide [extracellular space] <=> hydrogen sulfide [periplasm]
   Genes: GJBCPOIP_03863 or GJBCPOIP_02951 or GJBCPOIP_00405 or GJBCPOIP_04315

183. tyramine transport via diffusion (extracellular to periplasm)
   tyraminium [extracellular space] <=> tyraminium [periplasm]
   Genes: GJBCPOIP_00405 or GJBCPOIP_04315 or GJBCPOIP_03863 or GJBCPOIP_02951

184. CMP transport via diffusion (extracellular to periplasm)
   cytidine 5'-monophosphate(2-) [extracellular space] <=> cytidine 5'-monophosphate(2-) [periplasm]
   Genes: GJBCPOIP_00405 or GJBCPOIP_04315 or GJBCPOIP_03863 or GJBCPOIP_02951

185. dUMP transport via diffusion (extracellular to periplasm)
   dUMP(2-) [extracellular space] <=> dUMP(2-) [periplasm]
   Genes: GJBCPOIP_00405 or GJBCPOIP_04315 or GJBCPOIP_03863 or GJBCPOIP_02951

186. XMP transport via diffusion (extracellular to periplasm)
   5'-xanthylate(2-) [extracellular space] <=> 5'-xanthylate(2-) [periplasm]
   Genes: GJBCPOIP_00405 or GJBCPOIP_04315 or GJBCPOIP_03863 or GJBCPOIP_02951

187. formaldehyde transport via diffusion (extracellular to periplasm)
   formaldehyde [extracellular space] <=> formaldehyde [periplasm]
   Genes: GJBCPOIP_00405 or GJBCPOIP_04315 or GJBCPOIP_03863 or GJBCPOIP_02951

188. copper (Cu+2) transport via diffusion (extracellular to periplasm)
   copper(2+) [extracellular space] <=> copper(2+) [periplasm]
   Genes: GJBCPOIP_03863 or GJBCPOIP_02951 or GJBCPOIP_00405 or GJBCPOIP_04315

189. chloride (Cl-1) transport via diffusion (extracellular to periplasm)
   chloride [extracellular space] <=> chloride [periplasm]
   Genes: GJBCPOIP_00405 or GJBCPOIP_04315 or GJBCPOIP_03863 or GJBCPOIP_02951

190. D-cysteine transport via diffusion (extracellular to periplasm)
   D-cysteine zwitterion [extracellular space] <=> D-cysteine zwitterion [periplasm]
   Genes: GJBCPOIP_00405 or GJBCPOIP_04315 or GJBCPOIP_03863 or GJBCPOIP_02951

191. GMP transport via diffusion (extracellular to periplasm)
   guanosine 5'-monophosphate(2-) [extracellular space] <=> guanosine 5'-monophosphate(2-) [periplasm]
   Genes: GJBCPOIP_02951 or GJBCPOIP_00405 or GJBCPOIP_04315 or GJBCPOIP_03863

192. IMP transport via diffusion (extracellular to periplasm)
   IMP(2-) [extracellular space] <=> IMP(2-) [periplasm]
   Genes: GJBCPOIP_00405 or GJBCPOIP_04315 or GJBCPOIP_03863 or GJBCPOIP_02951

193. glycero-3-phospho-1-inositol transport via diffusion (extracellular to periplasm)
   1-(sn-glycero-3-O-phosphonato)-1D-myo-inositol [extracellular space] <=> 1-(sn-glycero-3-O-phosphonato)-1D-myo-inositol [periplasm]
   Genes: GJBCPOIP_00405 or GJBCPOIP_04315 or GJBCPOIP_03863 or GJBCPOIP_02951

194. glycerophoglycerol transport via diffusion (extracellular to periplasm)
   sn-glycero-3-phosphoglycerol(1-) [extracellular space] <=> sn-glycero-3-phosphoglycerol(1-) [periplasm]
   Genes: GJBCPOIP_00405 or GJBCPOIP_04315 or GJBCPOIP_03863 or GJBCPOIP_02951

195. glycero-3-phosphoethanolamine transport via diffusion (extracellular to periplasm)
   glycerophosphatidylethanolamine [extracellular space] <=> glycerophosphatidylethanolamine [periplasm]
   Genes: GJBCPOIP_04315 or GJBCPOIP_03863 or GJBCPOIP_02951 or GJBCPOIP_00405

196. glycero-3-phosphocholine transport via diffusion (extracellular to periplasm)
   choline alfoscerate [extracellular space] <=> choline alfoscerate [periplasm]
   Genes: GJBCPOIP_00405 or GJBCPOIP_04315 or GJBCPOIP_03863 or GJBCPOIP_02951

197. UMP transport via diffusion (extracellular to periplasm)
   uridine 5'-monophosphate(2-) [extracellular space] <=> uridine 5'-monophosphate(2-) [periplasm]
   Genes: GJBCPOIP_04315 or GJBCPOIP_03863 or GJBCPOIP_02951 or GJBCPOIP_00405

198. D-glucose 1-phosphate transport via diffusion
   D-glucopyranose 1-phosphate(2-) [extracellular space] <=> D-glucopyranose 1-phosphate(2-) [periplasm]
   Genes: GJBCPOIP_00405 or GJBCPOIP_04315 or GJBCPOIP_03863 or GJBCPOIP_02951

199. shikimate transport via diffusion (extracellular to periplasm)
   shikimate [extracellular space] <=> shikimate [periplasm]
   Genes: GJBCPOIP_00405 or GJBCPOIP_04315 or GJBCPOIP_03863 or GJBCPOIP_02951

200. Manganese (Mn+2) transport via diffusion (extracellular to periplasm)
   manganese(2+) [extracellular space] <=> manganese(2+) [periplasm]
   Genes: GJBCPOIP_00405 or GJBCPOIP_04315 or GJBCPOIP_03863 or GJBCPOIP_02951

201. D-galactose 1-phosphate transport via diffusion (extracellular to periplasm)
   alpha-D-galactose 1-phosphate(2-) [extracellular space] <=> alpha-D-galactose 1-phosphate(2-) [periplasm]
   Genes: GJBCPOIP_00405 or GJBCPOIP_04315 or GJBCPOIP_03863 or GJBCPOIP_02951

202. superoxide anion transport via diffusion (extracellular to periplasm)
   superoxide [extracellular space] <=> superoxide [periplasm]
   Genes: GJBCPOIP_03863 or GJBCPOIP_02951 or GJBCPOIP_00405 or GJBCPOIP_04315

203. L-homoserine transport via diffusion (extracellular to periplasm)
   L-homoserine [extracellular space] <=> L-homoserine [periplasm]
   Genes: GJBCPOIP_00405 or GJBCPOIP_04315 or GJBCPOIP_03863 or GJBCPOIP_02951

204. SO2 transport via diffusion (extracellular to periplasm)
   sulfur dioxide [extracellular space] <=> sulfur dioxide [periplasm]
   Genes: GJBCPOIP_00405 or GJBCPOIP_04315 or GJBCPOIP_03863 or GJBCPOIP_02951

205. dAMP transport via diffusion (extracellular to periplasm)
   2'-deoxyadenosine 5'-monophosphate(2-) [extracellular space] <=> 2'-deoxyadenosine 5'-monophosphate(2-) [periplasm]
   Genes: GJBCPOIP_00405 or GJBCPOIP_04315 or GJBCPOIP_03863 or GJBCPOIP_02951

206. dCMP transport via diffusion (extracellular to periplasm)
   2'-deoxycytosine 5'-monophosphate(2-) [extracellular space] <=> 2'-deoxycytosine 5'-monophosphate(2-) [periplasm]
   Genes: GJBCPOIP_00405 or GJBCPOIP_04315 or GJBCPOIP_03863 or GJBCPOIP_02951

207. dGMP transport via diffusion (extracellular to periplasm)
   2'-deoxyguanosine 5'-monophosphate(2-) [extracellular space] <=> 2'-deoxyguanosine 5'-monophosphate(2-) [periplasm]
   Genes: GJBCPOIP_00405 or GJBCPOIP_04315 or GJBCPOIP_03863 or GJBCPOIP_02951

208. dTMP transport via diffusion (extracellular to periplasm)
   dTMP(2-) [extracellular space] <=> dTMP(2-) [periplasm]
   Genes: GJBCPOIP_00405 or GJBCPOIP_04315 or GJBCPOIP_03863 or GJBCPOIP_02951

209. O-Acetyl-L-serine transport via diffusion (extracellular to periplasm)
   O-acetyl-L-serine [extracellular space] <=> O-acetyl-L-serine [periplasm]
   Genes: GJBCPOIP_03863 or GJBCPOIP_02951 or GJBCPOIP_00405 or GJBCPOIP_04315

210. D-alanyl-D-alanine (DalaDala) transport via diffusion (extracellular to periplasm)
   D-alanyl-D-alanine zwitterion [extracellular space] <=> D-alanyl-D-alanine zwitterion [periplasm]
   Genes: GJBCPOIP_00405 or GJBCPOIP_04315 or GJBCPOIP_03863 or GJBCPOIP_02951

211. Malate transport via diffusion (extracellular to periplasm)
   (S)-malate(2-) [extracellular space] <=> (S)-malate(2-) [periplasm]
   Genes: GJBCPOIP_00405 or GJBCPOIP_04315 or GJBCPOIP_03863 or GJBCPOIP_02951

212. nitrate transport via diffusion (extracellular to periplasm)
   nitrate [extracellular space] <=> nitrate [periplasm]
   Genes: GJBCPOIP_03863 or GJBCPOIP_00405 or GJBCPOIP_04315 or GJBCPOIP_02951

213. ribose transport via diffusion (extracellular to periplasm)
   D-ribofuranose [extracellular space] <=> D-ribofuranose [periplasm]
   Genes: GJBCPOIP_00405 or GJBCPOIP_04315 or GJBCPOIP_03863 or GJBCPOIP_02951

214. Thiamine transport via diffusion (extracellular to periplasm)
   thiamine(1+) [extracellular space] <=> thiamine(1+) [periplasm]
   Genes: GJBCPOIP_00405 or GJBCPOIP_04315 or GJBCPOIP_03863 or GJBCPOIP_02951

215. L-xylulose transport via diffusion (extracellular to periplasm)
   L-xylulose [extracellular space] <=> L-xylulose [periplasm]
   Genes: GJBCPOIP_00405 or GJBCPOIP_04315 or GJBCPOIP_03863 or GJBCPOIP_02951

216. Allose transport via diffusion (extracellular to periplasm)
   aldehydo-D-allose [extracellular space] <=> aldehydo-D-allose [periplasm]
   Genes: GJBCPOIP_04315 or GJBCPOIP_00405 or GJBCPOIP_03863 or GJBCPOIP_02951

217. dihydroxyphenylacetaldehyde transport via diffusion (extracellular to periplasm)
   3,4-dihydroxyphenylacetaldehyde [extracellular space] <=> 3,4-dihydroxyphenylacetaldehyde [periplasm]
   Genes: GJBCPOIP_00405 or GJBCPOIP_04315 or GJBCPOIP_03863 or GJBCPOIP_02951

218. L-proline transport via diffusion (extracellular to periplasm)
   L-proline [extracellular space] <=> L-proline [periplasm]
   Genes: GJBCPOIP_03863 or GJBCPOIP_02951 or GJBCPOIP_00405 or GJBCPOIP_04315

219. guanosine transport via diffusion (extracellular to periplasm)
   guanosine [extracellular space] <=> guanosine [periplasm]
   Genes: GJBCPOIP_00405 or GJBCPOIP_04315 or GJBCPOIP_03863 or GJBCPOIP_02951

220. D-sorbitol transport via diffusion (extracellular to periplasm)
   D-glucitol [extracellular space] <=> D-glucitol [periplasm]
   Genes: GJBCPOIP_00405 or GJBCPOIP_04315 or GJBCPOIP_03863 or GJBCPOIP_02951

221. formate transport via diffusion (extracellular to periplasm)
   formate [extracellular space] <=> formate [periplasm]
   Genes: GJBCPOIP_00405 or GJBCPOIP_04315 or GJBCPOIP_03863 or GJBCPOIP_02951

222. alpha-ketoglutarate transport via diffusion (extracellular to periplasm)
   2-oxoglutarate(2-) [extracellular space] <=> 2-oxoglutarate(2-) [periplasm]
   Genes: GJBCPOIP_00405 or GJBCPOIP_04315 or GJBCPOIP_03863 or GJBCPOIP_02951

223. allantoin transport via diffusion (extracellular to periplasm)
   1-(5-hydroxy-2-oxo-2,3-dihydroimidazol-4-yl)urea [extracellular space] <=> 1-(5-hydroxy-2-oxo-2,3-dihydroimidazol-4-yl)urea [periplasm]
   Genes: GJBCPOIP_00405 or GJBCPOIP_04315 or GJBCPOIP_03863 or GJBCPOIP_02951

224. L-asparagine transport via diffusion (extracellular to periplasm)
   L-asparagine [extracellular space] <=> L-asparagine [periplasm]
   Genes: GJBCPOIP_00405 or GJBCPOIP_04315 or GJBCPOIP_03863 or GJBCPOIP_02951

225. propanal transport via diffusion (extracellular to periplasm)
   propanal [extracellular space] <=> propanal [periplasm]
   Genes: GJBCPOIP_00405 or GJBCPOIP_04315 or GJBCPOIP_03863 or GJBCPOIP_02951

226. calcium (Ca+2) transport via diffusion (extracellular to periplasm), EC 3.6.3.8
   calcium(2+) [extracellular space] <=> calcium(2+) [periplasm]
   Genes: GJBCPOIP_00405 or GJBCPOIP_04315 or GJBCPOIP_03863 or GJBCPOIP_02951

227. copper (Cu+1) transport via diffusion (extracellular to periplasm)
   copper(1+) [extracellular space] <=> copper(1+) [periplasm]
   Genes: GJBCPOIP_00405 or GJBCPOIP_04315 or GJBCPOIP_03863 or GJBCPOIP_02951

228. (R)-Propane-1,2-diol transport via diffusion (extracellular to periplasm)
   (R)-propane-1,2-diol [extracellular space] <=> (R)-propane-1,2-diol [periplasm]
   Genes: GJBCPOIP_00405 or GJBCPOIP_04315 or GJBCPOIP_03863 or GJBCPOIP_02951

229. L-Prolinylglycine transport via diffusion (extracellular to periplasm)
   L-prolinylglycine zwitterion [extracellular space] <=> L-prolinylglycine zwitterion [periplasm]
   Genes: GJBCPOIP_00405 or GJBCPOIP_04315 or GJBCPOIP_03863 or GJBCPOIP_02951

230. fructose 6-phosphate transport via diffusion (extracellular to periplasm)
   beta-D-fructofuranose 6-phosphate(2-) [extracellular space] <=> beta-D-fructofuranose 6-phosphate(2-) [periplasm]
   Genes: GJBCPOIP_00405 or GJBCPOIP_04315 or GJBCPOIP_03863 or GJBCPOIP_02951

231. D-glucosamine 6-phosphate transport via diffusion (extracellular to periplasm)
   alpha-D-glucosamine 6-phosphate(1-) [extracellular space] <=> alpha-D-glucosamine 6-phosphate(1-) [periplasm]
   Genes: GJBCPOIP_00405 or GJBCPOIP_04315 or GJBCPOIP_03863 or GJBCPOIP_02951

232. L-Cysteinylglycine transport via diffusion (extracellular to periplasm)
   L-cysteinylglycine zwitterion [extracellular space] <=> L-cysteinylglycine zwitterion [periplasm]
   Genes: GJBCPOIP_00405 or GJBCPOIP_04315 or GJBCPOIP_03863 or GJBCPOIP_02951

233. glutathione (ox) transport via diffusion (extracellular to periplasm)
   glutathione disulfide(2-) [extracellular space] <=> glutathione disulfide(2-) [periplasm]
   Genes: GJBCPOIP_00405 or GJBCPOIP_04315 or GJBCPOIP_03863 or GJBCPOIP_02951

234. glutathione transport via diffusion (extracellular to periplasm)
   glutathionate(1-) [extracellular space] <=> glutathionate(1-) [periplasm]
   Genes: GJBCPOIP_00405 or GJBCPOIP_04315 or GJBCPOIP_03863 or GJBCPOIP_02951

235. L-galactonate transport via diffusion (extracellular to periplasm)
   L-galactonate [extracellular space] <=> L-galactonate [periplasm]
   Genes: GJBCPOIP_02951 or GJBCPOIP_03863 or GJBCPOIP_04315 or GJBCPOIP_00405

236. D-Malate transport via diffusion (extracellular to periplasm)
   (R)-malate(2-) [extracellular space] <=> (R)-malate(2-) [periplasm]
   Genes: GJBCPOIP_03863 or GJBCPOIP_02951 or GJBCPOIP_00405 or GJBCPOIP_04315

237. Orotate transport via diffusion (extracellular to periplasm)
   orotate [extracellular space] <=> orotate [periplasm]
   Genes: GJBCPOIP_03863 or GJBCPOIP_04315 or GJBCPOIP_02951 or GJBCPOIP_00405

238. 5-Dehydro-D-gluconate transport via diffusion (extracellular to periplasm)
   5-dehydro-D-gluconate [extracellular space] <=> 5-dehydro-D-gluconate [periplasm]
   Genes: GJBCPOIP_03863 or GJBCPOIP_00405 or GJBCPOIP_04315 or GJBCPOIP_02951

239. tungstate transport via diffusion (extracellular to periplasm)
   tungstate [extracellular space] <=> tungstate [periplasm]
   Genes: GJBCPOIP_04315 or GJBCPOIP_02951 or GJBCPOIP_03863 or GJBCPOIP_00405

240. 5-Methylthio-D-ribose transport via proton diffusion (extracellular to periplasm)
   S-methyl-5-thio-D-ribofuranose [extracellular space] <=> S-methyl-5-thio-D-ribofuranose [periplasm]
   Genes: GJBCPOIP_03863 or GJBCPOIP_04315 or GJBCPOIP_02951 or GJBCPOIP_00405

241. propionate transport via diffusion
   propionate [extracellular space] <=> propionate [periplasm]
   Genes: GJBCPOIP_00405 or GJBCPOIP_03863 or GJBCPOIP_04315 or GJBCPOIP_02951

242. psicoselysine transporter via diffusion (extracellular)
   psicosyllysine(1+) [extracellular space] <=> psicosyllysine(1+) [periplasm]
   Genes: GJBCPOIP_04315 or GJBCPOIP_02951 or GJBCPOIP_03863 or GJBCPOIP_00405

243. thymine transport via diffusion (extracellular to periplasm)
   thymine [extracellular space] <=> thymine [periplasm]
   Genes: GJBCPOIP_00405 or GJBCPOIP_03863 or GJBCPOIP_02951 or GJBCPOIP_04315

244. L-alanyl-D-glutamate transport via diffusion (extracellular to periplasm)
   L-alanyl-D-glutamate(1-) [extracellular space] <=> L-alanyl-D-glutamate(1-) [periplasm]
   Genes: GJBCPOIP_02951 or GJBCPOIP_03863 or GJBCPOIP_00405 or GJBCPOIP_04315

245. 3-hydroxypropionate transport via diffusion (extracellular to periplasm)
   3-hydroxypropionate [extracellular space] <=> 3-hydroxypropionate [periplasm]
   Genes: GJBCPOIP_03863 or GJBCPOIP_04315 or GJBCPOIP_02951 or GJBCPOIP_00405

246. Minocycline transport via diffusion (extracellular to periplasm)
   minocycline zwitterion [extracellular space] <=> minocycline zwitterion [periplasm]
   Genes: GJBCPOIP_03863 or GJBCPOIP_00405 or GJBCPOIP_04315 or GJBCPOIP_02951

247. Doxorubicin transport via diffusion (extracellular to periplasm)
   doxorubicin [extracellular space] <=> doxorubicin [periplasm]
   Genes: GJBCPOIP_04315 or GJBCPOIP_02951 or GJBCPOIP_03863 or GJBCPOIP_00405

248. selenate transport via diffusion (extracellular to periplasm)
   selenate [extracellular space] <=> selenate [periplasm]
   Genes: GJBCPOIP_03863 or GJBCPOIP_04315 or GJBCPOIP_02951 or GJBCPOIP_00405

249. Methanol transport via diffusion (extracellular to periplasm)
   methanol [extracellular space] <=> methanol [periplasm]
   Genes: GJBCPOIP_04315 or GJBCPOIP_03863 or GJBCPOIP_02951 or GJBCPOIP_00405

250. Tetracycline transport via diffusion (extracellular to periplasm)
   tetracycline zwitterion [extracellular space] <=> tetracycline zwitterion [periplasm]
   Genes: GJBCPOIP_04315 or GJBCPOIP_00405 or GJBCPOIP_03863 or GJBCPOIP_02951

251. Chloramphenicol transport via diffusion (extracellular to periplasm)
   chloramphenicol [extracellular space] <=> chloramphenicol [periplasm]
   Genes: GJBCPOIP_02951 or GJBCPOIP_04315 or GJBCPOIP_03863 or GJBCPOIP_00405

252. L-alanyl-L-glutamate transport via diffusion (extracellular to periplasm)
   L-alanyl-L-glutamate(1-) [extracellular space] <=> L-alanyl-L-glutamate(1-) [periplasm]
   Genes: GJBCPOIP_03863 or GJBCPOIP_00405 or GJBCPOIP_04315 or GJBCPOIP_02951

253. selenite transport via diffusion (extracellular to periplasm)
   selenite(2-) [extracellular space] <=> selenite(2-) [periplasm]
   Genes: GJBCPOIP_03863 or GJBCPOIP_04315 or GJBCPOIP_02951 or GJBCPOIP_00405

254. D-tartrate transport via diffusion (extracellular to periplasm)
   D-tartrate(2-) [extracellular space] <=> D-tartrate(2-) [periplasm]
   Genes: GJBCPOIP_03863 or GJBCPOIP_02951 or GJBCPOIP_00405 or GJBCPOIP_04315

255. Biotin transport via diffusion (extracellular to periplasm)
   biotinate [extracellular space] <=> biotinate [periplasm]
   Genes: GJBCPOIP_02951 or GJBCPOIP_03863 or GJBCPOIP_00405 or GJBCPOIP_04315

256. arbutin transport via diffusion (extracellular to periplasm)
   hydroquinone O-beta-D-glucopyranoside [extracellular space] => hydroquinone O-beta-D-glucopyranoside [periplasm]
   Genes: GJBCPOIP_02951 or GJBCPOIP_04315 or GJBCPOIP_03863 or GJBCPOIP_00405

257. pyridoxal transport via diffusion (extracellular)
   pyridoxal [extracellular space] <=> pyridoxal [periplasm]
   Genes: GJBCPOIP_02951 or GJBCPOIP_04315 or GJBCPOIP_03863 or GJBCPOIP_00405

258. pyridoxine transport via diffusion (extracellular)
   pyridoxine [extracellular space] <=> pyridoxine [periplasm]
   Genes: GJBCPOIP_02951 or GJBCPOIP_04315 or GJBCPOIP_03863 or GJBCPOIP_00405

259. D-xylonate transport via diffusion (extracellular)
   D-xylonate [extracellular space] <=> D-xylonate [periplasm]
   Genes: GJBCPOIP_03863 or GJBCPOIP_04315 or GJBCPOIP_02951

260. pyridoxamine transport via diffusion (extracellular)
   pyridoxaminium(1+) [extracellular space] <=> pyridoxaminium(1+) [periplasm]
   Genes: GJBCPOIP_02951 or GJBCPOIP_04315 or GJBCPOIP_03863 or GJBCPOIP_00405

261. Pseudouridine transport via diffusion (extracellular to periplasm)
   pseudouridine [extracellular space] <=> pseudouridine [periplasm]
   Genes: GJBCPOIP_04315 or GJBCPOIP_03863 or GJBCPOIP_02951 or GJBCPOIP_00405

262. chitobiose transport via diffusion (extracellular to periplasm)
   N,N'-diacetylchitobiose [extracellular space] <=> N,N'-diacetylchitobiose [periplasm]
   Genes: GJBCPOIP_02951 or GJBCPOIP_04315 or GJBCPOIP_03863 or GJBCPOIP_00405 or GJBCPOIP_04604

263. D-carnitine transport via diffusion (extracellular to periplasm)
   (S)-carnitine [extracellular space] <=> (S)-carnitine [periplasm]
   Genes: GJBCPOIP_03863 or GJBCPOIP_02951 or GJBCPOIP_00405 or GJBCPOIP_04315

264. Cellobiose transport via diffusion (extracellular to periplasm)
   cellobiose [extracellular space] <=> cellobiose [periplasm]
   Genes: GJBCPOIP_00405 or GJBCPOIP_03863 or GJBCPOIP_04315 or GJBCPOIP_02951

265. uric acid transport
   7H-purine-2,6,8-triol [extracellular space] <=> 7H-purine-2,6,8-triol [periplasm]
   Genes: GJBCPOIP_02951 or GJBCPOIP_00405 or GJBCPOIP_04315 or GJBCPOIP_03863

266. Fluoride transport via diffusion
   fluoride [periplasm] <=> fluoride [extracellular space]
   Genes: GJBCPOIP_00405 or GJBCPOIP_04315 or GJBCPOIP_02951 or GJBCPOIP_03863

267. L cystine transport via diffusion extracellular to periplasm
   L-cystine [extracellular space] <=> L-cystine [periplasm]
   Genes: GJBCPOIP_04315 or GJBCPOIP_00405 or GJBCPOIP_03863 or GJBCPOIP_02951

268. Quinate transport via diffusion (extracellular to periplasm)
   (-)-quinic acid [extracellular space] <=> (-)-quinic acid [periplasm]
   Genes: GJBCPOIP_02951 or GJBCPOIP_03863 or GJBCPOIP_00405 or GJBCPOIP_04315

Subsystem: Transport, Outer Membrane Porin